One subsystem of SRR9274730.asm1 (Gibbons-Lab/2021_microbiome_course_data), a genome-scale metabolic model of an organism or community that the file does not name: 17 reactions and 23 genes.
The model file names no subsystems; reactions are grouped by the subsystem or pathway that their identifiers have in BiGG, VMH, KEGG or MetaCyc, so a group may be only a fragment of its pathway.

- Acetate + ATP <=> Acetyl-adenylate + Diphosphate in the cytosol. AADb, encoded by k141_87_92.
- Acetyl-adenylate + Coenzyme A <=> Acetyl-CoA + AMP in the cytosol. AADa, encoded by k141_87_92.
- Acetaldehyde + Coenzyme A + Nicotinamide adenine dinucleotide <=> Acetyl-CoA + H+ + Nicotinamide adenine dinucleotide - reduced in the cytosol. Acetaldehyde dehydrogenase (acetylating) (EC 1.2.1.10), encoded by k141_63_25 or k141_75_4. Rhea 23288, 23289; KEGG R00228; MetaNetX MNXR95210.
- Acetyl-CoA + Phosphate <=> Acetyl phosphate + Coenzyme A in the cytosol. Phosphotransacetylase (EC 2.3.1.8), encoded by k141_130_24 or k141_144_18 or k141_17_58. Rhea 19521, 19522; KEGG R00230; MetaNetX MNXR103319.
- Acetate + ATP <=> Acetyl phosphate + ADP in the cytosol. Acetate kinase (EC 2.7.2.1, 2.7.2.15), encoded by k141_17_59 or k141_2_46. Rhea 11352, 11353; KEGG R00315; MetaNetX MNXR95269.
- Acetate + Succinyl-CoA <=> Acetyl-CoA + Succinate in the cytosol. Succinyl-CoA:acetate CoA transferase (EC 2.8.3.18), encoded by k141_151_61. Rhea 35711, 35712; KEGG R10343; MetaNetX MNXR104636.
- Acetate + ATP + Coenzyme A => Acetyl-CoA + AMP + Diphosphate in the cytosol. Acetyl-CoA synthetase (EC 6.2.1.1), encoded by k141_87_92. Rhea 23176, 23177; KEGG R00235; MetaNetX MNXR95413.
- Acetol cytosol + H+ + Nicotinamide adenine dinucleotide phosphate - reduced => (S)-Propane-1,2-diol + Nicotinamide adenine dinucleotide phosphate in the cytosol. Aldose reductase (acetol), encoded by k141_75_4. MetaNetX MNXR95789.
- D-Lactate + Nicotinamide adenine dinucleotide <=> H+ + Nicotinamide adenine dinucleotide - reduced + Pyruvate in the cytosol. D-lactate dehydrogenase (EC 1.1.1.28), encoded by k141_11_20. Rhea 16369, 16370; KEGG R00704; MetaNetX MNXR101037.
- D-3-Amino-isobutanoate + Pyruvate <=> 2-Methyl-3-oxopropanoate + L-Alanine in the cytosol. D3AIBT, no gene assigned.
- Coenzyme A + Pyruvate => Acetyl-CoA + Formate in the cytosol. Pyruvate formate lyase (EC 2.3.1.54), encoded by k141_2_5 or k141_54_24 or (k141_2_5 and k141_2_6) or (k141_54_24 and k141_54_25). Rhea 11844, 11845; KEGG R00212; MetaNetX MNXR102514.
- Coenzyme A + Flavodoxin (oxidized) - obsolete + H+ + Pyruvate => Acetyl-CoA + CO2 + Flavodoxin (reduced) - obsolete in the cytosol. Pyruvate flavodoxin oxidoreductase (EC 1.2.7.-, 1.2.7.1), encoded by k141_138_27 and k141_23_3. KEGG R10866; MetaNetX MNXR102515.
- ATP [cytosol] + H2O [cytosol] + Sodium [cytosol] => ADP [cytosol] + H+ [cytosol] + Sodium [extracellular space] + Phosphate [cytosol]. Sodium transport out via ABC system (EC 3.6.3.15, 3.6.3.7), encoded by k141_52_133 or (k141_93_4 and k141_93_5). Rhea 14633, 14634; MetaNetX MNXR101802.
- H+ + Oxaloacetate => CO2 + Pyruvate in the cytosol. Oxaloacetate decarboxylase (EC 1.1.1.38, 1.1.1.40, 4.1.1.3), encoded by k141_11_9 or k141_130_24 or (k141_11_9 and k141_84_27). Rhea 15641, 15642; KEGG R00217; MetaNetX MNXR102097.
- H+ [cytosol] + 2 Sodium [cytosol] + Oxaloacetate [cytosol] => CO2 [cytosol] + 2 Sodium [periplasm] + Pyruvate [cytosol]. Oxaloacetate decarboxylase sodium pump, encoded by k141_11_9 and k141_47_18. MetaNetX MNXR102098.
- Acetaldehyde + H+ + Nicotinamide adenine dinucleotide - reduced <=> Ethanol + Nicotinamide adenine dinucleotide in the cytosol. Alcohol dehydrogenase  reverse rxn  acetaldehyde   ethanol (EC 1.1.1.1, 1.1.1.71), encoded by k141_108_13. Rhea 25290, 25291; KEGG R00754; MetaNetX MNXR95725.
- Ethanol + Nicotinamide adenine dinucleotide <=> Acetaldehyde + H+ + Nicotinamide adenine dinucleotide - reduced in the cytosol. Alcohol dehydrogenase (ethanol) (EC 1.1.1.1, 1.1.1.71), encoded by k141_63_25 or k141_75_4. Rhea 25290, 25291; KEGG R00754; MetaNetX MNXR95725.

Genes: k141_87_92, k141_63_25, k141_75_4, k141_17_59, k141_2_46, k141_108_13, k141_11_20, k141_52_133, k141_93_4, k141_93_5, k141_11_9, k141_130_24, k141_84_27, k141_47_18, k141_2_5, k141_54_24, k141_2_6, k141_54_25, k141_138_27, k141_23_3, k141_144_18, k141_17_58, k141_151_61

Subsystem: Pyruvate metabolism